Anaplerotic Reactions in an organism or community that the file does not name
Subsystem of E. coli iJR904 (bioasp/meneco-pp), a genome-scale metabolic model of an organism or community that the file does not name. It holds 7 reactions.
The model file names no subsystems; reactions are grouped by the subsystem or pathway that their identifiers have in BiGG, VMH, KEGG or MetaCyc, so a group may be only a fragment of its pathway.

1. Malate synthase (MALS), EC 2.3.3.9
   Acetyl-CoA + Glyoxylate + H2O → H+ + mal-L + Coenzyme A  (cytosol)

2. Malic enzyme (NAD) (ME1), EC 1.1.1.38, 1.1.1.39
   mal-L + Nicotinamide adenine dinucleotide → Pyruvate + CO2 + Nicotinamide adenine dinucleotide - reduced  (cytosol)

3. Malic enzyme (NADP) (ME2), EC 1.1.1.40
   mal-L + Nicotinamide adenine dinucleotide phosphate → Pyruvate + CO2 + Nicotinamide adenine dinucleotide phosphate - reduced  (cytosol)

4. Inorganic diphosphatase (PPA), EC 3.6.1.1
   H2O + Diphosphate → H+ + 2 Phosphate  (cytosol)

5. Inorganic triphosphatase (PPA2), EC 3.6.1.25
   H2O + Inorganic triphosphate → H+ + Diphosphate + Phosphate  (cytosol)

6. Phosphoenolpyruvate carboxylase (PPC), EC 4.1.1.31
   CO2 + H2O + Phosphoenolpyruvate → H+ + Phosphate + Oxaloacetate  (cytosol)

7. Phosphoenolpyruvate carboxykinase (PPCK), EC 4.1.1.49
   ATP C10H12N5O13P3 + Oxaloacetate → CO2 + ADP C10H12N5O10P2 + Phosphoenolpyruvate  (cytosol)